One subsystem of AGORA2 Klebsiella pneumoniae VAKPC270, a genome-scale metabolic model of Klebsiella pneumoniae VAKPC270, version 2.01: 23 reactions and 30 genes.
Reactions are grouped by the subsystem they have in other AGORA2 strains.

reaction | equation | compartment | EC | gene rule | PMID
2-oxodipate:lipoamide 2-oxidoreductase(decarboxylating and acceptor-succinylating) | 2-oxoadipate(2-) + Coenzyme A + Nicotinamide adenine dinucleotide -> Carbon dioxide + glutaryl-CoA(5-) + Nicotinamide adenine dinucleotide - reduced | cytoplasm | - | WP_004151782.1 | -
Lysine biosynthesis AAA pathway 2/AcetylCoA to Lysine | N2-Acetyl-L-aminoadipyl-delta-phosphate + Nicotinamide adenine dinucleotide phosphate - reduced -> N2-Acetyl-L-aminoadipate semialdehyde + Nicotinamide adenine dinucleotide phosphate + hydrogenphosphate | cytoplasm | - | HK42_RS21340 or WP_002920570.1 or WP_002913227.1 or HK42_RS05080 or WP_004884666.1 | -
N2-(D-1-carboxylethyl)-L-lysine:NADP+ oxidoreductase (L-lysine-forming) | Water + Lysopine + Nicotinamide adenine dinucleotide phosphate <-> proton + L-lysine + Nicotinamide adenine dinucleotide phosphate - reduced + Pyruvate | cytoplasm | - | WP_002890227.1 or HK42_RS23685 | -
L-Lysine:NAD+ 6-oxidoreductase (deaminating) | Water + L-lysine + Nicotinamide adenine dinucleotide <-> L-allysine + proton + Nicotinamide adenine dinucleotide - reduced + Ammonium | cytoplasm | - | HK42_RS25905 | -
Lysine 2,3-aminomutase (EC 5.4.3.2) | L-lysine <-> (3S)-3,6-Diaminohexanoate | cytoplasm | 5.4.3.2 | HK42_RS18175 | -
lysine decarboxylase | proton + L-lysine -> 1,5-Diaminopentane + Carbon dioxide | cytoplasm | 4.1.1.18 | WP_002916576.1 or HK42_RS19270 or HK42_RS07250 | -
Cadaverine aminotranferase | 1,5-Diaminopentane + 2-Oxoglutarate -> L-glutamate + Water + proton + Piperideine | cytoplasm | - | - | -
5-aminopentanoate:2-oxoglutarate aminotransferase | 5-Aminopentanoate + 2-Oxoglutarate <-> L-glutamate + 5-Oxopentanoate | cytoplasm | 2.6.1.48 | - | -
succinyldiaminopimelate transaminase | 2-Oxoglutarate + N-Succinyl-LL-2,6-diaminoheptanedioate <-> L-glutamate + N-Succinyl-2-L-amino-6-oxoheptanedioate | cytoplasm | 2.6.1.17 | 1284829.3.4364_8.peg | -
glutarate-semialdehyde:NAD+ oxidoreductase | Water + Nicotinamide adenine dinucleotide + 5-Oxopentanoate <-> Glutarate + 2 proton + Nicotinamide adenine dinucleotide - reduced | cytoplasm | 1.2.1.20 | - | -
glutaryl-CoA synthetase | ATP + Coenzyme A + Glutarate -> ADP + glutaryl-CoA(5-) + hydrogenphosphate | cytoplasm | 6.2.1.6 | - | -
Piperideine dehydrogenase | 2 Water + Nicotinamide adenine dinucleotide + Piperideine -> 5-Aminopentanoate + proton + Nicotinamide adenine dinucleotide - reduced | cytoplasm | 1.5.1 | - | -
Lysine racemase | L-lysine <-> D-lysine | cytoplasm | - | HK42_RS18695 or HK42_RS06975 | -
D-2,6-Diaminohexanoic acid 5,6-aminomutase | D-lysine <-> 2,5-Diaminohexanoate | cytoplasm | - | WP_002889272.1 | -
4-hydroxy-tetrahydrodipicolinate synthase | L-Aspartate 4-semialdehyde + Pyruvate <-> 4-hydroxy-tetrahydrodipicolinate + Water + proton | cytoplasm | - | 1284829.3.1282.peg or 1284829.3.3269.peg or 1284829.3.5060.peg | -
4-hydroxy-tetrahydrodipicolinate reductase | 4-hydroxy-tetrahydrodipicolinate + proton + Nicotinamide adenine dinucleotide - reduced <-> Water + Nicotinamide adenine dinucleotide + 2,3,4,5-Tetrahydrodipicolinate | cytoplasm | - | 1284829.3.3431.peg | -
tetrahydrodipicolinate succinylase | Water + Succinyl-CoA + 2,3,4,5-Tetrahydrodipicolinate -> Coenzyme A + N-Succinyl-2-L-amino-6-oxoheptanedioate | cytoplasm | 2.3.1.117 | 1284829.3.3852.peg | -
N-acetyl-L,L-diaminopimelate deacetylase | Water + N6-Acetyl-LL-2,6-diaminoheptanedioate <-> LL-2,6-Diaminoheptanedioate + Acetate | cytoplasm | 3.5.1.47 | 1284829.3.3962_17.peg | -
diaminopimelate epimerase | LL-2,6-Diaminoheptanedioate <-> meso-2,6-Diaminoheptanedioate | cytoplasm | 5.1.1.7 | WP_002883394.1 or HK42_RS06810 | -
diaminopimelate decarboxylase | meso-2,6-Diaminoheptanedioate + proton -> Carbon dioxide + L-lysine | cytoplasm | 4.1.1.20 | 1284829.3.135_22.peg or 1284829.3.3952_22.peg or 1284829.3.4143_21.peg | -
HMR 6975 | S-Adenosyl-L-methionine + Peptidyl-L-lysine -> Protein N6-Methyl-L-Lysine + S-Adenosyl-L-homocysteine | cytoplasm | 2.1.1.43 | HK42_RS05660 | -
S-Adenosyl-L-Methionine:Cytochrome-C-L-Lysine N6-Methyltransferase | Protein N6-Methyl-L-Lysine + S-Adenosyl-L-methionine -> Protein N6,N6-dimethyl-L-lysine + S-Adenosyl-L-homocysteine | cytoplasm | 2.1.1.43 | HK42_RS05660 | -
succinyl-diaminopimelate desuccinylase | Water + N-Succinyl-LL-2,6-diaminoheptanedioate -> LL-2,6-Diaminoheptanedioate + Succinate | cytoplasm | 3.5.1.18 | 1284829.3.5053.peg | -

Genes: WP_004151782.1, 1284829.3.3431.peg, 1284829.3.1282.peg, 1284829.3.3269.peg, 1284829.3.5060.peg, HK42_RS21340, WP_002920570.1, WP_002913227.1, HK42_RS05080, WP_004884666.1, WP_002890227.1, HK42_RS23685, WP_002889272.1, 1284829.3.3962_17.peg, 1284829.3.135_22.peg, 1284829.3.3952_22.peg, 1284829.3.4143_21.peg, WP_002883394.1, HK42_RS06810, HK42_RS05660, HK42_RS25905, HK42_RS18175, WP_002916576.1, HK42_RS19270, HK42_RS07250, HK42_RS18695, HK42_RS06975, 1284829.3.5053.peg, 1284829.3.4364_8.peg, 1284829.3.3852.peg

Subsystem: Lysine metabolism